Gut microbiome atlas model msp_1125: Fatty Acid Degradation
Organism: Eggerthella sp. CAG:368 (metagenomic species pangenome msp_1125)
10 reactions.
The model file names no subsystems; reactions are grouped by the subsystem or pathway that their identifiers have in BiGG, VMH, KEGG or MetaCyc, so a group may be only a fragment of its pathway.

reaction | equation | compartment | EC | gene rule | PMID
Palmitoyl-CoA:oxygen 2-oxidoreductase | FADH2 + (2E)-Hexadecenoyl-CoA -> FAD + Palmitoyl-CoA | cytosol | 1.3.3.6, 1.3.99.3, 1.3.99.13, 1.3.99.- | - | -
(S)-3-Hydroxybutanoyl-CoA hydro-lyase | (S)-3-Hydroxybutyryl-CoA <-> H2O + Crotonyl-CoA | cytosol | 4.2.1.17 | - | -
Butanoyl-CoA:oxygen 2-oxidoreductase | Crotonyl-CoA + FADH2 -> FAD + Butyryl-CoA | cytosol | 1.3.3.6, 1.3.99.2, 1.3.99.3, 1.3.99.- | - | -
Octanoyl-CoA:oxygen 2-oxidoreductase | FADH2 + (2E)-Octenoyl-CoA -> FAD + Octanoyl-CoA | cytosol | 1.3.3.6, 1.3.99.3, 1.3.99.13, 1.3.99.- | - | -
Lauroyl-CoA:(acceptor) 2,3-oxidoreductase | FADH2 + (2E)-Dodecenoyl-CoA -> FAD + Lauroyl-CoA | cytosol | 1.3.3.6, 1.3.99.3, 1.3.99.13, 1.3.99.- | - | -
Tetradecanoyl-CoA:(acceptor) 2,3-oxidoreductase | FADH2 + (2E)-Tetradecenoyl-CoA -> FAD + Myristoyl-CoA | cytosol | 1.3.3.6, 1.3.99.3, 1.3.99.13, 1.3.99.- | - | -
Hexanoyl-CoA:(acceptor) 2,3-oxidoreductase | FADH2 + (2E)-Hexenoyl-CoA -> FAD + Hexanoyl-CoA | cytosol | 1.3.3.6, 1.3.99.2, 1.3.99.3, 1.3.99.13, 1.3.99.- | - | -
Decanoyl-CoA:(acceptor) 2,3-oxidoreductase | FADH2 + (2E)-Decenoyl-CoA -> FAD + Decanoyl-CoA | cytosol | 1.3.3.6, 1.3.99.3, 1.3.99.13, 1.3.99.- | - | -
primary_alcohol:NAD+ oxidoreductase | NADH + H+ + RCHO -> NAD + 1-Alcohol | cytosol | 1.1.1.1, 1.1.1.71 | - | -
Rubredoxin:NAD+ oxidoreductase | NAD + Reduced rubredoxin <-> NADH + H+ + Oxidized rubredoxin | cytosol | 1.18.1.1, 1.18.1.4 | - | -